Pathway: Monobactam biosynthesis - Buchnera aphidicola JF99 (Acyrthosiphon pisum)
KEGG pathway bajc00261
Organism: Buchnera aphidicola JF99 (Acyrthosiphon pisum) (Prokaryotes > Bacteria > Enterobacteria > Buchnera)
Projected from a reference pathway through KEGG orthologs, so not all of it need apply to this organism.
Class: Metabolism > Biosynthesis of other secondary metabolites

Monobactams are beta-lactam antibiotics containing a monocyclic beta-lactam nucleus, which is structurally different from penicillin and cephalosporin core structures with another fused ring. This diagram shows biosynthesis of nocardicin A, a naturally occurring monobactam, via the pentapeptide formed by condensation of L-4-hydroxyphenylglycine (L-pHPG), L-arginine and L-serine. Other naturally occurring monobactams are also shown but the biosynthetic pathway is not yet fully characterized. Sulfazecin and other 3-aminomonobactamic acid derivatives are derived from serine or threonine, and tabtoxinine-beta-lactam is a phytotoxin. Aztreonam, a synthetic monobactam originally isolated as SQ 26,180 from Chromobacterium violaceum, is the first clinically used monobactam.

Reactions:
- L-Aspartate => 4-Phospho-L-aspartate. ATP + L-Aspartate <=> ADP + 4-Phospho-L-aspartate (R00480, EC 2.7.2.4). Catalysed by bifunctional aspartokinase / homoserine dehydrogenase 1: thrA (CWS_01020).
- Sulfate => Adenylyl sulfate. ATP + Sulfate <=> Diphosphate + Adenylyl sulfate (R00529, EC 2.7.7.4). Catalysed by sulfate adenylyltransferase subunit 1: CWS_02205; sulfate adenylyltransferase subunit 2: CWS_02210.
- Pyruvate + L-Aspartate 4-semialdehyde => (2S,4S)-4-Hydroxy-2,3,4,5-tetrahydrodipicolinate. L-Aspartate 4-semialdehyde + Pyruvate <=> (2S,4S)-4-Hydroxy-2,3,4,5-tetrahydrodipicolinate + H2O (R10147, EC 4.3.3.7). Catalysed by 4-hydroxy-tetrahydrodipicolinate synthase: CWS_00475.
- (2S,4S)-4-Hydroxy-2,3,4,5-tetrahydrodipicolinate => 2,3,4,5-Tetrahydrodipicolinate. 2,3,4,5-Tetrahydrodipicolinate + NAD+ + H2O <=> (2S,4S)-4-Hydroxy-2,3,4,5-tetrahydrodipicolinate + NADH + H+ (R04198, EC 1.17.1.8). Catalysed by 4-hydroxy-tetrahydrodipicolinate reductase: CWS_00765.
- (2S,4S)-4-Hydroxy-2,3,4,5-tetrahydrodipicolinate => 2,3,4,5-Tetrahydrodipicolinate. 2,3,4,5-Tetrahydrodipicolinate + NADP+ + H2O <=> (2S,4S)-4-Hydroxy-2,3,4,5-tetrahydrodipicolinate + NADPH + H+ (R04199, EC 1.17.1.8). Catalysed by 4-hydroxy-tetrahydrodipicolinate reductase: CWS_00765.

Other genes on the map:
- CWS_02340: aspartate-semialdehyde dehydrogenase [K00133; EC 1.2.1.11]
